Dietary fiber binding in an organism or community that the file does not name
Subsystem of iCHO3K_cho_prod_generic_unblocked (LewisLabUCSD/iCHO3K), a genome-scale metabolic model of an organism or community that the file does not name. It holds 12 reactions.
The model file names no subsystems; reactions are grouped by the subsystem or pathway that their identifiers have in BiGG, VMH, KEGG or MetaCyc, so a group may be only a fragment of its pathway.

1. binding of betaglucans with glycocholate in the intestinal lumen, reducing serum cholsterol levels. (BGLUGCHe)
   beta-glucans + glycocholate -> beta glucan-glycocholate complex  (extracellular space)

2. binding of betaglucans with taurocholate in the intestinal lumen, reducing serum cholsterol levels. (BGLUTCHLe)
   beta-glucans + taurocholic acid c26h45no7s -> beta glucan-taurocholic acid complex  (extracellular space)

3. binding of betaglucans with taurodeoxycholate in the intestinal lumen, reducing serum cholsterol levels. (BGLUTDECHOe)
   beta-glucans + taurodeoxycholate -> beta glucan-taurodeoxycholic acid complex  (extracellular space)

4. binding of guar gums with deoxyxholic acid in the intestinal lumen, reducing serum cholsterol levels. (GUMDCHAe)
   deoxycholate + gums -> guar gum-deoxyxholic acid complex  (extracellular space)

5. Binding of guar gums with glycocholate in the intestinal lumen, reducing serum cholsterol levels. (GUMGCHLe)
   glycocholate + gums -> guar gum-glycocholate complex  (extracellular space)

6. Binding of guar gums with taurocholate in the intestinal lumen, reducing serum cholsterol levels. (GUMTCHOLe)
   gums + taurocholic acid c26h45no7s -> guar gum-taurocholic acid complex  (extracellular space)

7. binding of pectins with deoxycholic acid in the intestinal lumen, reducing serum cholsterol levels. (PECDCHe)
   deoxycholate + H+ + pectins -> pectin-deoxycholic acid complex  (extracellular space)

8. binding of pectins with glycocholate in the intestinal lumen, reducing serum cholsterol levels. (PECGCHLe)
   glycocholate + H+ + pectins -> pectin-glycocholate complex  (extracellular space)

9. Binding of pectins with taurocholate in the intestinal lumen, reducing serum cholsterol levels. (PECTCHLe)
   H+ + pectins + taurocholic acid c26h45no7s -> pectin-taurocholic acid complex  (extracellular space)

10. binding of psyllium with glycocholate in the intestinal lumen, reducing serum cholsterol levels. (PSYGCHe)
   glycocholate + psyllium -> psillium-glycocholic acid complex  (extracellular space)

11. binding of psyllium with taurocholate in the intestinal lumen, reducing serum cholsterol levels. (PSYTCHe)
   psyllium + taurocholic acid c26h45no7s -> psyllium-taurocholic acid complex  (extracellular space)

12. binding of psyllium with taurodeoxycholate in the intestinal lumen, reducing serum cholsterol levels. (PSYTDECHe)
   psyllium + taurodeoxycholate -> psyllium-taurodeoxycholic acid complex  (extracellular space)